SRR9274845.asm1 (Gibbons-Lab/2021_microbiome_course_data): Starch and sucrose metabolism
Organism: an organism or community that the file does not name
6 reactions and 7 genes.
The model file names no subsystems; reactions are grouped by the subsystem or pathway that their identifiers have in BiGG, VMH, KEGG or MetaCyc, so a group may be only a fragment of its pathway.

reaction | equation | compartment | EC | gene rule | PMID
Beta-glucosidase | Cellobiose + H2O <-> 2 D-Glucose | cytosol | 3.2.1.21, 3.2.1.74 | k141_91_4 | -
Beta-glucoside kinase | ATP + Cellobiose + H2O -> ADP + D-Glucose 6-phosphate + D-Glucose + H+ | cytosol | - | k141_91_65 | -
Alpha glucosidase | H2O + Maltose -> 2 D-Glucose | cytosol | 3.2.1.20 | k141_80_15 or k141_80_23 or k141_91_84 | -
PGMT_2 | Beta D Glucose 1 phosphate -> D-Glucose 6-phosphate | cytosol | - | k141_10_12 | -
1 4 alpha glucan branching enzyme  glyg4n   bglyg4n | Glycogen 4 units linear glucan -> Branching glycogen 4 units | cytosol | - | k141_22_91 | -
Glycogen debranching enzyme  bglyg4n   glyg4n | Branching glycogen 4 units -> Glycogen 4 units linear glucan | cytosol | - | - | -

Genes: k141_91_4, k141_91_65, k141_22_91, k141_80_15, k141_80_23, k141_91_84, k141_10_12